AGORA2 Streptococcus agalactiae GB00663: Glyoxylate and dicarboxylate metabolism
Organism: Streptococcus agalactiae GB00663
5 reactions and 6 genes.

1. Glycoaldehyde:CO2 ligase (GCALDL), EC 4.1.1.40
   CO2 + glycolaldehyde -> H+ + 3-hydroxypyruvate  (cytosol)
   Genes: QOR44_RS02390 [WP_000660666.1] or SAG0338_RS117120

2. hydroxypyruvate isomerase (HPYRI), EC 5.3.1.22
   3-hydroxypyruvate <-> 2-Hydroxy-3-oxopropanoate  (cytosol)
   Genes: lacA [WP_000152527.1] or WP_000686152.1

3. Glyoxylate Oxidase (GLXO1)
   glyoxylate + H2O + NAD+ -> 2 H+ + NADH + oxalate(2-)  (cytosol)
   Genes: WP_000323650.1

4. Glycolate dehydrogenase (NAD) (GLYCLTDx), EC 1.1.1.26
   glyoxylate + H+ + NADH -> glycolate + NAD+  (cytosol)
   Genes: (SAG0338_RS117195 and SAG0338_RS117195) or SAG0338_RS117195

5. Glycolate Dehydrogenase (NADP) (GLYCLTDy), EC 1.1.1.79
   glyoxylate + H+ + NADPH -> glycolate + NADP+  (cytosol)
   Genes: SAG0338_RS117195 and SAG0338_RS117195